ASYN (opencobra/COBRA.papers): genome-scale metabolic model of Homo sapiens
File ASYN.mat in the GitHub repository opencobra/COBRA.papers.

The model has 2508 reactions, 1499 metabolites and 1339 genes. Metabolites by compartment: cytosol 673, mitochondrion 306, extracellular space 288, endoplasmic reticulum 71, peroxisome 62, lysosome 44, nucleus 34, Golgi apparatus 20, mitochondrial intermembrane space 1.

Subsystems (reactions, genes):
- Transport, extracellular: 670, 221
- Exchange/demand reaction: 232, 2
- Transport, mitochondrial: 214, 41
- Fatty acid oxidation: 177, 52
- Nucleotide interconversion: 112, 117
- Transport, peroxisomal: 64, 10
- Transport, endoplasmic reticular: 60, 9
- Glycerophospholipid metabolism: 56, 109
- Tyrosine metabolism: 37, 32
- Miscellaneous: 37, 63
- Sphingolipid metabolism: 37, 103
- Bile acid synthesis: 37, 26
- Inositol phosphate metabolism: 34, 86
- Folate metabolism: 32, 12
- Transport, lysosomal: 30, 1
- Methionine and cysteine metabolism: 30, 27
- Arginine and proline metabolism: 30, 31
- Fatty acid synthesis: 30, 32
- Glycolysis/gluconeogenesis: 29, 59
- Peptide metabolism: 29, 0
- Valine, leucine, and isoleucine metabolism: 27, 29
- Pentose phosphate pathway: 26, 18
- Glycosphingolipid metabolism: 23, 24
- Urea cycle: 22, 16
- Aminosugar metabolism: 20, 17
- Pyrimidine catabolism: 19, 19
- Cholesterol metabolism: 19, 17
- Transport, nuclear: 19, 2
- Citric acid cycle: 18, 27
- Pyrimidine synthesis: 18, 18
- Glycine, serine, alanine, and threonine metabolism: 17, 16
- Transport, golgi apparatus: 17, 6
- Lysine metabolism: 16, 9
- Pyruvate metabolism: 16, 23
- NAD metabolism: 15, 18
- Tryptophan metabolism: 14, 21
- Glutamate metabolism: 14, 12
- Propanoate metabolism: 12, 37
- Glutathione metabolism: 12, 23
- Alanine and aspartate metabolism: 11, 9
- Steroid metabolism: 11, 10
- Purine catabolism: 11, 19
- Fructose and mannose metabolism: 10, 15
- Heme synthesis: 9, 7
- Tetrahydrobiopterin metabolism: 9, 8
- Oxidative phosphorylation: 9, 101
- Phenylalanine metabolism: 8, 10
- Glyoxylate and dicarboxylate metabolism: 7, 22
- Eicosanoid metabolism: 7, 5
- Phosphatidylinositol phosphate metabolism: 7, 4
- Taurine and hypotaurine metabolism: 6, 5
- Galactose metabolism: 6, 7
- Vitamin A metabolism: 6, 2
- Beta-Alanine metabolism: 5, 8
- Biotin metabolism: 5, 2
- N-glycan synthesis: 4, 1
- C5-branched dibasic acid metabolism: 4, 3
- Triacylglycerol synthesis: 4, 8
- Thiamine metabolism: 4, 1
- CoA synthesis: 4, 6
- Squalene and cholesterol synthesis: 4, 5
- Vitamin B2 metabolism: 3, 5
- Heme degradation: 3, 4
- ROS detoxification: 3, 3
- O-glycan metabolism: 3, 16
- Keratan sulfate degradation: 3, 5
- Histidine metabolism: 3, 4
- Starch and sucrose metabolism: 3, 5
- Butanoate metabolism: 2, 8
- CoA catabolism: 2, 4
- Purine synthesis: 2, 3
- Nucleotide salvage pathway: 2, 2
- Androgen and estrogen synthesis and metabolism: 2, 5
- Ubiquinone synthesis: 1, 0
- D-alanine metabolism: 1, 2
- N-glycan metabolism: 1, 2
- Nucleotide metabolism: 1, 1
- Alanine metabolism: 1, 0